Fatty acid activation in an organism or community that the file does not name
Subsystem of SRR9206015.asm1 (Gibbons-Lab/2021_microbiome_course_data), a genome-scale metabolic model of an organism or community that the file does not name. It holds 7 reactions and 7 genes.
The model file names no subsystems; reactions are grouped by the subsystem or pathway that their identifiers have in BiGG, VMH, KEGG or MetaCyc, so a group may be only a fragment of its pathway.

1. Fatty acid  CoA ligase  hexadecanoate (FACOAL160), EC 6.2.1.3
   ATP + CoA + Hexadecanoate (n-C16:0) -> AMP + Palmitoyl-CoA (n-C16:0CoA) + Diphosphate  (cytosol)
   Genes: k141_1278_18 or k141_2885_21 or k141_2885_77 or k141_2912_1 or k141_3574_66 or k141_3650_7 or k141_989_1
   Rhea 30751, 30752; KEGG R01280; MetaNetX MNXR99153

2. Fatty acid  CoA ligase  hexadecenoate (FACOAL161)
   ATP + CoA + Hexadecenoate (n-C16:1) -> AMP + Hexadecenoyl-CoA (n-C16:1CoA) + Diphosphate  (cytosol)
   Genes: k141_1278_18 or k141_2885_21 or k141_2885_77 or k141_2912_1 or k141_3574_66 or k141_3650_7 or k141_989_1
   MetaNetX MNXR99156

3. Fatty acid  CoA ligase  octadecanoate (FACOAL180), EC 6.2.1.3
   ATP + CoA + Octadecanoate (n-C18:0) -> AMP + Diphosphate + Stearoyl-CoA (n-C18:0CoA)  (cytosol)
   Genes: k141_1278_18 or k141_2885_21 or k141_2885_77 or k141_2912_1 or k141_3574_66 or k141_3650_7 or k141_989_1
   Rhea 33615, 33616; MetaNetX MNXR99164

4. Fatty acid  CoA ligase  octadecenoate (FACOAL181)
   ATP + CoA + Octadecenoate (n-C18:1) -> AMP + Octadecenoyl-CoA (n-C18:1CoA) + Diphosphate  (cytosol)
   Genes: k141_1278_18 or k141_2885_21 or k141_2885_77 or k141_2912_1 or k141_3574_66 or k141_3650_7 or k141_989_1
   MetaNetX MNXR99168

5. Fatty-acid--CoA ligase (FACOAL1812)
   ATP + CoA + Vaccenic acid -> AMP + Diphosphate + Vaccenyl coenzyme A  (cytosol)
   Genes: k141_2885_21 or k141_3574_66 or k141_3650_7
   MetaNetX MNXR99170

6. Linoleic acid:CoA ligase (AMP-forming) (FACOAL1821), EC 6.2.1.3
   ATP + CoA + Linoleic acid (all cis C18:2) n-6 -> AMP + Linoleic coenzyme A + Diphosphate  (cytosol)
   Genes: k141_1278_18 or k141_2885_21 or k141_2885_77 or k141_2912_1 or k141_3574_66 or k141_3650_7 or k141_989_1
   Rhea 33651, 33652; MetaNetX MNXR99175

7. Fatty-acid--CoA ligase (octanoate) (FACOAL80), EC 6.2.1.3
   ATP + CoA + Octanoate (n-C8:0) -> AMP + Octanoyl-CoA (n-C8:0CoA) + Diphosphate  (cytosol)
   Genes: k141_1278_18 or k141_2885_21 or k141_2885_77 or k141_2912_1 or k141_3574_66 or k141_3650_7 or k141_989_1
   Rhea 33631, 33632; MetaNetX MNXR99205